glutathione-peroxide redox reactions in an organism or community that the file does not name
Subsystem of GCA_002925905.1 (dienerlab/2026_strain_course), a genome-scale metabolic model of an organism or community that the file does not name. It holds 5 reactions and 3 genes.

reaction | equation | compartment | EC | gene rule | PMID
glutathione:NAD+ oxidoreductase | NAD + 2 GSH <=> H+ + NADH + Oxidized glutathione | cytosol | 1.8.1.7 | PRDB01000022_1_50 or PRDB01000025_1_49 | -
glutathione:NADP+ oxidoreductase | 2 GSH + NADP <=> H+ + Oxidized glutathione + NADPH | cytosol | 1.8.1.7 | PRDB01000022_1_50 or PRDB01000025_1_49 | -
Glutathione:hydrogen-peroxide oxidoreductase | H2O2 + 2 GSH => 2 H2O + Oxidized glutathione | cytosol | 1.11.1.9 | PRDB01000002_1_195 | -
Glutathione: 5-HPETE oxidoreductase | 2 GSH + 5(S)-HPETE => H2O + Oxidized glutathione + 5-HETE | cytosol | 1.11.1.9 | PRDB01000002_1_195 | -
Glutathione: 15-HPETE oxidoreductase | 2 GSH + 15(S)-HPETE => H2O + Oxidized glutathione + 15(S)-HETE | cytosol | 1.11.1.9 | PRDB01000002_1_195 | -

Genes: PRDB01000022_1_50, PRDB01000025_1_49, PRDB01000002_1_195